# Biosynthesis of cofactors - Yersinia ruckeri YRB (part 1 of 2)
KEGG pathway yru01240
Organism: Yersinia ruckeri YRB (Prokaryotes > Bacteria > Enterobacteria > Yersinia)
Projected from a reference pathway through KEGG orthologs, so not all of it need apply to this organism.
Class: Pathway map

## Heme biosynthesis, plants and bacteria, glutamate => heme (module M00121, complete in this genome)
Step 1: L-Glutamate => L-Glutamyl-tRNA(Glu). tRNA(Glu) + L-Glutamate + ATP <=> L-Glutamyl-tRNA(Glu) + Diphosphate + AMP (R05578, EC 6.1.1.17). Catalysed by glutamyl-tRNA synthetase: gltX (BD65_936).
Step 2: L-Glutamyl-tRNA(Glu) => (S)-4-Amino-5-oxopentanoate. L-Glutamyl-tRNA(Glu) + NADPH + H+ <=> (S)-4-Amino-5-oxopentanoate + tRNA(Glu) + NADP+ (R04109, EC 1.2.1.70). Catalysed by glutamyl-tRNA reductase: hemA (BD65_146).
Step 3: (S)-4-Amino-5-oxopentanoate => 5-Aminolevulinate. 5-Aminolevulinate <=> (S)-4-Amino-5-oxopentanoate (R02272, EC 5.4.3.8). Catalysed by glutamate-1-semialdehyde 2,1-aminomutase: hemL (BD65_2607).
Step 4: 5-Aminolevulinate => Porphobilinogen. 2 5-Aminolevulinate <=> Porphobilinogen + 2 H2O (R00036, EC 4.2.1.24). Catalysed by porphobilinogen synthase: BD65_1682.
Step 5: Porphobilinogen => Hydroxymethylbilane. 4 Porphobilinogen + H2O <=> Hydroxymethylbilane + 4 Ammonia (R00084, EC 2.5.1.61). Catalysed by hydroxymethylbilane synthase: hemC (BD65_1757).
Step 6: Hydroxymethylbilane => Uroporphyrinogen III. Hydroxymethylbilane <=> Uroporphyrinogen III + H2O (R03165, EC 4.2.1.75). Catalysed by uroporphyrinogen-III synthase: BD65_1758.
Step 7: Uroporphyrinogen III => Coproporphyrinogen III. Uroporphyrinogen III <=> Coproporphyrinogen III + 4 CO2 (R03197, EC 4.1.1.37). Catalysed by uroporphyrinogen decarboxylase: hemE (BD65_1639).
Step 8: Coproporphyrinogen III => Protoporphyrinogen IX. Coproporphyrinogen III + Oxygen <=> Protoporphyrinogen IX + 2 CO2 + 2 H2O (R03220, EC 1.3.3.3). Catalysed by coproporphyrinogen III oxidase: BD65_964. Alternatively: Coproporphyrinogen III + 2 S-Adenosyl-L-methionine <=> Protoporphyrinogen IX + 2 CO2 + 2 L-Methionine + 2 5'-Deoxyadenosine (R06895, EC 1.3.98.3). Catalysed by oxygen-independent coproporphyrinogen III oxidase: hemN (BD65_1953).
Step 9: Protoporphyrinogen IX => Protoporphyrin. Protoporphyrinogen IX + 3 Quinone <=> Protoporphyrin + 3 Hydroquinone (R09489, EC 1.3.5.3). Catalysed by menaquinone-dependent protoporphyrinogen oxidase: BD65_1672.
Step 10: Protoporphyrin => Heme. Protoporphyrin + Fe2+ <=> Heme + 2 H+ (R00310, EC 4.98.1.1). Catalysed by protoporphyrin/coproporphyrin ferrochelatase: hemH (BD65_2873).

## Pimeloyl-ACP biosynthesis, BioC-BioH pathway, malonyl-ACP => pimeloyl-ACP (module M00572, complete in this genome)
Step 1: Malonyl-[acyl-carrier protein] => Malonyl-[acp] methyl ester. S-Adenosyl-L-methionine + Malonyl-[acyl-carrier protein] <=> S-Adenosyl-L-homocysteine + Malonyl-[acp] methyl ester (R09543, EC 2.1.1.197). Catalysed by malonyl-CoA O-methyltransferase: bioC (BD65_3072).
Step 2: Malonyl-[acp] methyl ester => 3-Ketoglutaryl-[acp] methyl ester. Malonyl-[acp] methyl ester + Malonyl-[acyl-carrier protein] <=> 3-Ketoglutaryl-[acp] methyl ester + CO2 + Acyl-carrier protein (R10115, EC 2.3.1.179, 2.3.1.41). Catalysed by 3-oxoacyl-[acyl-carrier-protein] synthase I: fabB (BD65_890); 3-oxoacyl-[acyl-carrier-protein] synthase II: fabF (BD65_59).
Step 3: 3-Ketoglutaryl-[acp] methyl ester => 3-Hydroxyglutaryl-[acp] methyl ester. 3-Ketoglutaryl-[acp] methyl ester + NADPH + H+ <=> 3-Hydroxyglutaryl-[acp] methyl ester + NADP+ (R10116, EC 1.1.1.100). Catalysed by 3-oxoacyl-[acyl-carrier protein] reductase: fabG (BD65_57).
Step 4: 3-Hydroxyglutaryl-[acp] methyl ester => Enoylglutaryl-[acp] methyl ester. 3-Hydroxyglutaryl-[acp] methyl ester <=> Enoylglutaryl-[acp] methyl ester + H2O (R10117, EC 4.2.1.59). Catalysed by 3-hydroxyacyl-[acyl-carrier-protein] dehydratase: fabZ (BD65_1184).
Step 5: Enoylglutaryl-[acp] methyl ester => Glutaryl-[acp] methyl ester. Enoylglutaryl-[acp] methyl ester + NADPH + H+ <=> Glutaryl-[acp] methyl ester + NADP+ (R10118, EC 1.3.1.10). Catalysed by enoyl-[acyl-carrier protein] reductase I: fabI (BD65_415).
Step 6: Glutaryl-[acp] methyl ester => 3-Ketopimeloyl-[acp] methyl ester. Glutaryl-[acp] methyl ester + Malonyl-[acyl-carrier protein] <=> 3-Ketopimeloyl-[acp] methyl ester + CO2 + Acyl-carrier protein (R10119, EC 2.3.1.179, 2.3.1.41). Catalysed by 3-oxoacyl-[acyl-carrier-protein] synthase I: fabB; 3-oxoacyl-[acyl-carrier-protein] synthase II: fabF.
Step 7: 3-Ketopimeloyl-[acp] methyl ester => 3-Hydroxypimeloyl-[acp] methyl ester. 3-Ketopimeloyl-[acp] methyl ester + NADPH + H+ <=> 3-Hydroxypimeloyl-[acp] methyl ester + NADP+ (R10120, EC 1.1.1.100). Catalysed by 3-oxoacyl-[acyl-carrier protein] reductase: fabG.
Step 8: 3-Hydroxypimeloyl-[acp] methyl ester => Enoylpimeloyl-[acp] methyl ester. 3-Hydroxypimeloyl-[acp] methyl ester <=> Enoylpimeloyl-[acp] methyl ester + H2O (R10121, EC 4.2.1.59). Catalysed by 3-hydroxyacyl-[acyl-carrier-protein] dehydratase: fabZ.
Step 9: Enoylpimeloyl-[acp] methyl ester => Pimeloyl-[acyl-carrier protein] methyl ester. Enoylpimeloyl-[acp] methyl ester + NADPH + H+ <=> Pimeloyl-[acyl-carrier protein] methyl ester + NADP+ (R10122, EC 1.3.1.10). Catalysed by enoyl-[acyl-carrier protein] reductase I: fabI.
Step 10: Pimeloyl-[acyl-carrier protein] methyl ester => Pimeloyl-[acyl-carrier protein]. Pimeloyl-[acyl-carrier protein] methyl ester + H2O <=> Pimeloyl-[acyl-carrier protein] + Methanol (R09725, EC 3.1.1.85). Catalysed by pimeloyl-[acyl-carrier protein] methyl ester esterase: bioH (BD65_2131).

## Riboflavin biosynthesis, plants and bacteria, GTP => riboflavin/FMN/FAD (module M00125, complete in this genome)
Step 1: GTP => 2,5-Diamino-6-(5-phospho-D-ribosylamino)pyrimidin-4(3H)-one. GTP + 4 H2O <=> Formate + 2,5-Diamino-6-(5-phospho-D-ribosylamino)pyrimidin-4(3H)-one + 2 Orthophosphate (R00425, EC 3.5.4.25). Catalysed by GTP cyclohydrolase II: ribA (BD65_299).
Step 2: 2,5-Diamino-6-(5-phospho-D-ribosylamino)pyrimidin-4(3H)-one => 5-Amino-6-(5'-phosphoribosylamino)uracil. 2,5-Diamino-6-(5-phospho-D-ribosylamino)pyrimidin-4(3H)-one + H2O <=> 5-Amino-6-(5'-phosphoribosylamino)uracil + Ammonia (R03459, EC 3.5.4.26). Catalysed by diaminohydroxyphosphoribosylaminopyrimidine deaminase / 5-amino-6-(5-phosphoribosylamino)uracil reductase: ribD (BD65_2805).
Step 3: 5-Amino-6-(5'-phosphoribosylamino)uracil => 5-Amino-6-(5'-phospho-D-ribitylamino)uracil. 5-Amino-6-(5'-phospho-D-ribitylamino)uracil + NADP+ <=> 5-Amino-6-(5'-phosphoribosylamino)uracil + NADPH + H+ (R03458, EC 1.1.1.193). Catalysed by diaminohydroxyphosphoribosylaminopyrimidine deaminase / 5-amino-6-(5-phosphoribosylamino)uracil reductase: ribD.
Step 4: 5-Amino-6-(5'-phospho-D-ribitylamino)uracil => 5-Amino-6-(1-D-ribitylamino)uracil. 5-Amino-6-(5'-phospho-D-ribitylamino)uracil + H2O <=> 5-Amino-6-(1-D-ribitylamino)uracil + Orthophosphate (R07280, EC 3.1.3.104). Catalysed by FMN hydrolase / 5-amino-6-(5-phospho-D-ribitylamino)uracil phosphatase: BD65_1750.
Step 5: New starting compound: D-Ribulose 5-phosphate => L-3,4-Dihydroxybutan-2-one 4-phosphate. D-Ribulose 5-phosphate <=> L-3,4-Dihydroxybutan-2-one 4-phosphate + Formate (R07281, EC 4.1.99.12). Catalysed by 3,4-dihydroxy 2-butanone 4-phosphate synthase: ribB (BD65_1390).
Step 6: 5-Amino-6-(1-D-ribitylamino)uracil + L-3,4-Dihydroxybutan-2-one 4-phosphate => 6,7-Dimethyl-8-(D-ribityl)lumazine. 5-Amino-6-(1-D-ribitylamino)uracil + L-3,4-Dihydroxybutan-2-one 4-phosphate <=> 6,7-Dimethyl-8-(D-ribityl)lumazine + 2 H2O + Orthophosphate (R04457, EC 2.5.1.78). Catalysed by 6,7-dimethyl-8-ribityllumazine synthase: ribH (BD65_2806).
Step 7: 6,7-Dimethyl-8-(D-ribityl)lumazine => Riboflavin. 2 6,7-Dimethyl-8-(D-ribityl)lumazine <=> Riboflavin + 5-Amino-6-(1-D-ribitylamino)uracil (R00066, EC 2.5.1.9). Catalysed by riboflavin synthase: ribE (BD65_446).
Step 8: Riboflavin => FMN. ATP + Riboflavin <=> ADP + FMN (R00549, EC 2.7.1.26). Catalysed by riboflavin kinase / FMN adenylyltransferase: ribF (BD65_2506).
Step 9: FMN => FAD. ATP + FMN <=> Diphosphate + FAD (R00161, EC 2.7.7.2). Catalysed by riboflavin kinase / FMN adenylyltransferase: ribF.

## Menaquinone biosynthesis, chorismate (+ polyprenyl-PP) => menaquinol (module M00116, complete in this genome)
Step 1: Chorismate <=> Isochorismate (R01717, EC 5.4.4.2). Catalysed by menaquinone-specific isochorismate synthase: menF (BD65_832).
Step 2: Isochorismate => 2-Succinyl-5-enolpyruvyl-6-hydroxy-3-cyclohexene-1-carboxylate. Isochorismate + 2-Oxoglutarate <=> 2-Succinyl-5-enolpyruvyl-6-hydroxy-3-cyclohexene-1-carboxylate + CO2 (R08165, EC 2.2.1.9). Catalysed by 2-succinyl-5-enolpyruvyl-6-hydroxy-3-cyclohexene-1-carboxylate synthase: menD (BD65_831).
Step 3: 2-Succinyl-5-enolpyruvyl-6-hydroxy-3-cyclohexene-1-carboxylate => (1R,6R)-6-Hydroxy-2-succinylcyclohexa-2,4-diene-1-carboxylate. 2-Succinyl-5-enolpyruvyl-6-hydroxy-3-cyclohexene-1-carboxylate <=> (1R,6R)-6-Hydroxy-2-succinylcyclohexa-2,4-diene-1-carboxylate + Pyruvate (R08166, EC 4.2.99.20). Catalysed by 2-succinyl-6-hydroxy-2,4-cyclohexadiene-1-carboxylate synthase: menH (BD65_830).
Step 4: (1R,6R)-6-Hydroxy-2-succinylcyclohexa-2,4-diene-1-carboxylate => 2-Succinylbenzoate. 2-Succinylbenzoate + H2O <=> (1R,6R)-6-Hydroxy-2-succinylcyclohexa-2,4-diene-1-carboxylate (R04031, EC 4.2.1.113). Catalysed by o-succinylbenzoate synthase: menC (BD65_828).
Step 5: 2-Succinylbenzoate => 2-Succinylbenzoyl-CoA. ATP + 2-Succinylbenzoate + CoA <=> AMP + Diphosphate + 2-Succinylbenzoyl-CoA (R04030, EC 6.2.1.26). Catalysed by o-succinylbenzoate---CoA ligase: menE (BD65_827).
Step 6: 2-Succinylbenzoyl-CoA => 1,4-Dihydroxy-2-naphthoyl-CoA. 2-Succinylbenzoyl-CoA <=> 1,4-Dihydroxy-2-naphthoyl-CoA + H2O (R07263, EC 4.1.3.36). Catalysed by naphthoate synthase: menB (BD65_829).
Step 7: 1,4-Dihydroxy-2-naphthoyl-CoA => 1,4-Dihydroxy-2-naphthoate. 1,4-Dihydroxy-2-naphthoyl-CoA + H2O <=> 1,4-Dihydroxy-2-naphthoate + CoA (R07262, EC 3.1.2.28). Catalysed by 1,4-dihydroxy-2-naphthoyl-CoA hydrolase: ydiI (BD65_461).
Step 8: 1,4-Dihydroxy-2-naphthoate + all-trans-Polyprenyl diphosphate => Demethylmenaquinol. all-trans-Polyprenyl diphosphate + 1,4-Dihydroxy-2-naphthoate <=> Demethylmenaquinol + Diphosphate + CO2 (R10757, EC 2.5.1.74). Catalysed by 1,4-dihydroxy-2-naphthoate polyprenyltransferase: menA (BD65_1843).
Step 9: Demethylmenaquinol => Menaquinol. Demethylmenaquinol + S-Adenosyl-L-methionine <=> Menaquinol + S-Adenosyl-L-homocysteine (R09736, EC 2.1.1.163). Catalysed by demethylmenaquinone methyltransferase / 2-methoxy-6-polyprenyl-1,4-benzoquinol methylase: ubiE (BD65_1689).

## Ubiquinone biosynthesis, prokaryotes, chorismate (+ polyprenyl-PP) => ubiquinol (module M00117, complete in this genome)
Step 1: Chorismate <=> 4-Hydroxybenzoate. 4-Hydroxybenzoate + Pyruvate <=> Chorismate (R01302, EC 4.1.3.40). Catalysed by chorismate lyase: BD65_1586.
Step 2: 4-Hydroxybenzoate + all-trans-Polyprenyl diphosphate => 4-Hydroxy-3-polyprenylbenzoate. all-trans-Polyprenyl diphosphate + 4-Hydroxybenzoate <=> 4-Hydroxy-3-polyprenylbenzoate + Diphosphate (R05000, EC 2.5.1.39). Catalysed by 4-hydroxybenzoate polyprenyltransferase: ubiA (BD65_1585).
Step 3: 4-Hydroxy-3-polyprenylbenzoate => 2-Polyprenylphenol. 2-Polyprenylphenol + CO2 <=> 4-Hydroxy-3-polyprenylbenzoate (R04985, EC 4.1.1.98). Catalysed by 4-hydroxy-3-polyprenylbenzoate decarboxylase: BD65_1679; flavin prenyltransferase: BD65_870.
Step 4: 2-Polyprenylphenol => 2-Polyprenyl-6-hydroxyphenol. 2-Polyprenylphenol + NADPH + H+ + Oxygen <=> 2-Polyprenyl-6-hydroxyphenol + NADP+ + H2O (R08768, EC 1.14.13.240). Catalysed by 2-polyprenylphenol 6-hydroxylase: BD65_1278.
Step 5: 2-Polyprenyl-6-hydroxyphenol => 2-Polyprenyl-6-methoxyphenol. 2-Polyprenyl-6-hydroxyphenol + S-Adenosyl-L-methionine <=> 2-Polyprenyl-6-methoxyphenol + S-Adenosyl-L-homocysteine (R08769, EC 2.1.1.222). Catalysed by 2-polyprenyl-6-hydroxyphenyl methylase / 3-demethylubiquinone-9 3-methyltransferase: ubiG (BD65_814).
Step 6: 2-Polyprenyl-6-methoxyphenol => 2-Methoxy-6-all-trans-polyprenyl-1,4-benzoquinol. 2-Polyprenyl-6-methoxyphenol + Oxygen <=> 2-Methoxy-6-all-trans-polyprenyl-1,4-benzoquinol + H2O (R12658, EC 1.14.13.-). Catalysed by 2-octaprenyl-6-methoxyphenol hydroxylase: ubiH (BD65_1279).
Step 7: 2-Methoxy-6-all-trans-polyprenyl-1,4-benzoquinol => 5-Methoxy-2-methyl-3-(all-trans-polyprenyl)benzene-1,4-diol. S-Adenosyl-L-methionine + 2-Methoxy-6-all-trans-polyprenyl-1,4-benzoquinol <=> S-Adenosyl-L-homocysteine + 5-Methoxy-2-methyl-3-(all-trans-polyprenyl)benzene-1,4-diol (R09737, EC 2.1.1.201). Catalysed by demethylmenaquinone methyltransferase / 2-methoxy-6-polyprenyl-1,4-benzoquinol methylase: ubiE.
Step 8: 5-Methoxy-2-methyl-3-(all-trans-polyprenyl)benzene-1,4-diol => 3-Demethylubiquinol. 5-Methoxy-2-methyl-3-(all-trans-polyprenyl)benzene-1,4-diol + Reduced acceptor + Oxygen <=> 3-Demethylubiquinol + Acceptor + H2O (R12067, EC 1.14.99.60). Catalysed by 3-demethoxyubiquinol 3-hydroxylase: BD65_2984.
Step 9: 3-Demethylubiquinol => Ubiquinol. S-Adenosyl-L-methionine + 3-Demethylubiquinol <=> S-Adenosyl-L-homocysteine + Ubiquinol (R12657, EC 2.1.1.64). Catalysed by 2-polyprenyl-6-hydroxyphenyl methylase / 3-demethylubiquinone-9 3-methyltransferase: ubiG.

## Thiamine biosynthesis, prokaryotes, AIR (+ DXP/tyrosine) => TMP/TPP (module M00127, complete in this genome)
Step 1: Sulfur-carrier protein => Adenylyl-[sulfur-carrier protein]. Sulfur-carrier protein + ATP <=> Adenylyl-[sulfur-carrier protein] + Diphosphate (R07459, EC 2.7.7.73). Catalysed by sulfur carrier protein ThiS adenylyltransferase: BD65_1644.
Step 2: Adenylyl-[sulfur-carrier protein] => Thiocarboxy-[sulfur-carrier protein]. [Enzyme]-S-sulfanylcysteine + Adenylyl-[sulfur-carrier protein] + Reduced acceptor <=> AMP + Thiocarboxy-[sulfur-carrier protein] + [Enzyme]-cysteine + Acceptor (R07461, EC 2.8.1.4). Catalysed by tRNA uracil 4-sulfurtransferase: thiI (BD65_2813).
Step 3: New starting compound: L-Tyrosine => Iminoglycine. L-Tyrosine + S-Adenosyl-L-methionine + Reduced acceptor <=> Iminoglycine + 4-Cresol + 5'-Deoxyadenosine + L-Methionine + Acceptor (R10246, EC 4.1.99.19). Catalysed by 2-iminoacetate synthase: thiH (BD65_1647).
Step 4: 1-Deoxy-D-xylulose 5-phosphate + Iminoglycine + Thiocarboxy-[sulfur-carrier protein] => 2-[(2R,5Z)-2-Carboxy-4-methylthiazol-5(2H)-ylidene]ethyl phosphate. 1-Deoxy-D-xylulose 5-phosphate + Iminoglycine + Thiocarboxy-[sulfur-carrier protein] <=> 2-[(2R,5Z)-2-Carboxy-4-methylthiazol-5(2H)-ylidene]ethyl phosphate + Sulfur-carrier protein + 2 H2O (R10247, EC 2.8.1.10). Catalysed by thiazole synthase: BD65_1646.
Step 5: 2-[(2R,5Z)-2-Carboxy-4-methylthiazol-5(2H)-ylidene]ethyl phosphate => 2-(2-Carboxy-4-methylthiazol-5-yl)ethyl phosphate. Reaction R09977. No gene is listed for this step.
Step 6: New starting compound: Aminoimidazole ribotide => 4-Amino-2-methyl-5-(phosphooxymethyl)pyrimidine. Aminoimidazole ribotide + S-Adenosyl-L-methionine <=> 4-Amino-2-methyl-5-(phosphooxymethyl)pyrimidine + 5'-Deoxyadenosine + L-Methionine + Formate + CO (R03472, EC 4.1.99.17). Catalysed by phosphomethylpyrimidine synthase: thiC (BD65_1642).
Step 7: 4-Amino-2-methyl-5-(phosphooxymethyl)pyrimidine => 4-Amino-5-hydroxymethyl-2-methylpyrimidine diphosphate. ATP + 4-Amino-2-methyl-5-(phosphooxymethyl)pyrimidine <=> ADP + 4-Amino-5-hydroxymethyl-2-methylpyrimidine diphosphate (R04509, EC 2.7.4.7). Catalysed by hydroxymethylpyrimidine/phosphomethylpyrimidine kinase: thiD (BD65_1022).
Step 8: 4-Amino-5-hydroxymethyl-2-methylpyrimidine diphosphate + 2-(2-Carboxy-4-methylthiazol-5-yl)ethyl phosphate => Thiamin monophosphate. 4-Amino-5-hydroxymethyl-2-methylpyrimidine diphosphate + 2-(2-Carboxy-4-methylthiazol-5-yl)ethyl phosphate <=> Thiamin monophosphate + Diphosphate + CO2 (R10712, EC 2.5.1.3). Catalysed by thiamine-phosphate pyrophosphorylase: thiE (BD65_1643).
Step 9: Thiamin monophosphate => Thiamin diphosphate. ATP + Thiamin monophosphate <=> ADP + Thiamin diphosphate (R00617, EC 2.7.4.16). Catalysed by thiamine-monophosphate kinase: thiL (BD65_2808).

## Siroheme biosynthesis, glutamyl-tRNA => siroheme (module M00846, complete in this genome)
Step 1: L-Glutamyl-tRNA(Glu) => (S)-4-Amino-5-oxopentanoate. Reaction R04109 (hemA), as in step 2 of module M00121.
Step 2: (S)-4-Amino-5-oxopentanoate => 5-Aminolevulinate. Reaction R02272 (hemL), as in step 3 of module M00121.
Step 3: 5-Aminolevulinate => Porphobilinogen. Reaction R00036 (BD65_1682), as in step 4 of module M00121.
Step 4: Porphobilinogen => Hydroxymethylbilane. Reaction R00084 (hemC), as in step 5 of module M00121.
Step 5: Hydroxymethylbilane => Uroporphyrinogen III. Reaction R03165 (BD65_1758), as in step 6 of module M00121.
Step 6: Uroporphyrinogen III => Precorrin 2. 2 S-Adenosyl-L-methionine + Uroporphyrinogen III <=> 2 S-Adenosyl-L-homocysteine + Precorrin 2 (R03194, EC 2.1.1.107). Catalysed by uroporphyrin-III C-methyltransferase / precorrin-2 dehydrogenase / sirohydrochlorin ferrochelatase: cysG (BD65_2164), cobA (BD65_2629); uroporphyrin-III C-methyltransferase: BD65_1759.
Step 7: Precorrin 2 => Sirohydrochlorin. Precorrin 2 + NAD+ <=> Sirohydrochlorin + NADH + H+ (R03947, EC 1.3.1.76). Catalysed by uroporphyrin-III C-methyltransferase / precorrin-2 dehydrogenase / sirohydrochlorin ferrochelatase: cysG, cobA.
Step 8: Sirohydrochlorin => Siroheme. Siroheme + 2 H+ <=> Fe2+ + Sirohydrochlorin (R02864, EC 4.99.1.4). Catalysed by uroporphyrin-III C-methyltransferase / precorrin-2 dehydrogenase / sirohydrochlorin ferrochelatase: cysG, cobA.

## Ubiquinone biosynthesis, O2-independent, prokaryotes, chorismate (+ polyprenyl-PP) => ubiquinol (module M00989, complete in this genome)
Step 1: Chorismate <=> 4-Hydroxybenzoate. Reaction R01302 (BD65_1586), as in step 1 of module M00117.
Step 2: 4-Hydroxybenzoate + all-trans-Polyprenyl diphosphate => 4-Hydroxy-3-polyprenylbenzoate. Reaction R05000 (ubiA), as in step 2 of module M00117.
Step 3: 4-Hydroxy-3-polyprenylbenzoate => 2-Polyprenylphenol. Reaction R04985 (BD65_1679, BD65_870), as in step 3 of module M00117.
Step 4: 2-Polyprenylphenol => 2-Polyprenyl-6-hydroxyphenol. 2-Polyprenylphenol + Prephenate + Acceptor <=> 2-Polyprenyl-6-hydroxyphenol + Phenylpyruvate + CO2 + Reduced acceptor (R13439, EC 1.97.1.15). Catalysed by 2-(all-trans-polyprenyl)phenol 6-hydroxylase (prephenate) UbiU: BD65_2366; 2-(all-trans-polyprenyl)phenol 6-hydroxylase (prephenate) UbiV: BD65_2365.
Step 5: 2-Polyprenyl-6-hydroxyphenol => 2-Polyprenyl-6-methoxyphenol. Reaction R08769 (ubiG), as in step 5 of module M00117.
Step 6: 2-Polyprenyl-6-methoxyphenol => 2-Methoxy-6-all-trans-polyprenyl-1,4-benzoquinol. 2-Polyprenyl-6-methoxyphenol + Prephenate + Acceptor <=> 2-Methoxy-6-all-trans-polyprenyl-1,4-benzoquinol + Phenylpyruvate + CO2 + Reduced acceptor (R13440, EC 1.97.1.15). Catalysed by 2-(all-trans-polyprenyl)phenol 6-hydroxylase (prephenate) UbiU: BD65_2366; 2-(all-trans-polyprenyl)phenol 6-hydroxylase (prephenate) UbiV: BD65_2365.
Step 7: 2-Methoxy-6-all-trans-polyprenyl-1,4-benzoquinol => 5-Methoxy-2-methyl-3-(all-trans-polyprenyl)benzene-1,4-diol. Reaction R09737 (ubiE), as in step 7 of module M00117.
Step 8: 5-Methoxy-2-methyl-3-(all-trans-polyprenyl)benzene-1,4-diol => 3-Demethylubiquinol. 5-Methoxy-2-methyl-3-(all-trans-polyprenyl)benzene-1,4-diol + Prephenate + Acceptor <=> 3-Demethylubiquinol + Phenylpyruvate + CO2 + Reduced acceptor (R13441, EC 1.97.1.15). Catalysed by 2-(all-trans-polyprenyl)phenol 6-hydroxylase (prephenate) UbiU: BD65_2366; 2-(all-trans-polyprenyl)phenol 6-hydroxylase (prephenate) UbiV: BD65_2365.
Step 9: 3-Demethylubiquinol => Ubiquinol. Reaction R12657 (ubiG), as in step 9 of module M00117.

## Tetrahydrofolate biosynthesis, GTP => THF (module M00126, complete in this genome)
Step 1: GTP => Formamidopyrimidine nucleoside triphosphate. GTP + H2O <=> Formamidopyrimidine nucleoside triphosphate (R00428, EC 3.5.4.16). Catalysed by GTP cyclohydrolase IA: folE (BD65_3139).
Step 2: Formamidopyrimidine nucleoside triphosphate => 2,5-Diaminopyrimidine nucleoside triphosphate. Formamidopyrimidine nucleoside triphosphate + H2O <=> 2,5-Diaminopyrimidine nucleoside triphosphate + Formate (R05046, EC 3.5.4.16). Catalysed by GTP cyclohydrolase IA: folE.
Step 3: 2,5-Diaminopyrimidine nucleoside triphosphate <=> 2,5-Diamino-6-(5'-triphosphoryl-3',4'-trihydroxy-2'-oxopentyl)-amino-4-oxopyrimidine (R05048, EC 3.5.4.16). Catalysed by GTP cyclohydrolase IA: folE.
Step 4: 2,5-Diamino-6-(5'-triphosphoryl-3',4'-trihydroxy-2'-oxopentyl)-amino-4-oxopyrimidine => 7,8-Dihydroneopterin 3'-triphosphate. 7,8-Dihydroneopterin 3'-triphosphate + H2O <=> 2,5-Diamino-6-(5'-triphosphoryl-3',4'-trihydroxy-2'-oxopentyl)-amino-4-oxopyrimidine (R04639, EC 3.5.4.16). Catalysed by GTP cyclohydrolase IA: folE.
Step 5: 7,8-Dihydroneopterin 3'-triphosphate => Dihydroneopterin phosphate. 7,8-Dihydroneopterin 3'-triphosphate + H2O <=> Dihydroneopterin phosphate + Diphosphate (R04638, EC 3.6.1.67). Catalysed by dihydroneopterin triphosphate diphosphatase: nudB (BD65_179).
Step 6: Dihydroneopterin phosphate => 7,8-Dihydroneopterin. Reaction R04621. No gene is listed for this step.
Step 7: 7,8-Dihydroneopterin => 6-(Hydroxymethyl)-7,8-dihydropterin. 7,8-Dihydroneopterin <=> Glycolaldehyde + 6-(Hydroxymethyl)-7,8-dihydropterin (R03504, EC 4.1.2.25). Catalysed by 7,8-dihydroneopterin aldolase/epimerase/oxygenase: folB (BD65_1398).
Step 8: 6-(Hydroxymethyl)-7,8-dihydropterin => 6-Hydroxymethyl-7,8-dihydropterin diphosphate. ATP + 6-(Hydroxymethyl)-7,8-dihydropterin <=> AMP + 6-Hydroxymethyl-7,8-dihydropterin diphosphate (R03503, EC 2.7.6.3). Catalysed by 2-amino-4-hydroxy-6-hydroxymethyldihydropteridine diphosphokinase: folK (BD65_2599).
Step 9: From the product of step 7: 6-(Hydroxymethyl)-7,8-dihydropterin => Dihydropteroate. 6-(Hydroxymethyl)-7,8-dihydropterin + 4-Aminobenzoate <=> Dihydropteroate + H2O (R03066, EC 2.5.1.15). Catalysed by dihydropteroate synthase: folP (BD65_2348).
